360115.5 (emmamglass/PATHGENN): Transport
Organism: Coxiella burnetii RSA 331
40 reactions.
The model file names no subsystems; reactions are grouped by the subsystem or pathway that their identifiers have in BiGG, VMH, KEGG or MetaCyc, so a group may be only a fragment of its pathway.

1. Cotransport of L-methionine and H+
   2 L-Methionine [extracellular] + 2 H+ [extracellular] <-> 2 L-Methionine [cytosol] + 2 H+ [cytosol]

2. thiamine transport via ABC system (periplasm), EC 7.6.2.p
   H2O [extracellular] + Thiamin [extracellular] + ATP [cytosol] -> ADP [cytosol] + Phosphate [cytosol] + H+ [cytosol] + Thiamin [cytosol]

3. Light_rxn_1
   2 NADPH [cytosol] + O2 [cytosol] + 14 H+ [cytosol] -> 2 H2O [extracellular] + 2 NADP [cytosol] + 12 H+ [extracellular]

4. Cotransport of L-cysteine and H+
   2 H+ [extracellular] + 2 L-Cysteine [extracellular] <-> 2 H+ [cytosol] + 2 L-Cysteine [cytosol]

5. Cotransport of L-leucine and H+
   2 L-Leucine [extracellular] + 2 H+ [extracellular] <-> 2 H+ [cytosol] + 2 L-Leucine [cytosol]

6. Abc-Type Manganese Permease Complex, EC 3.6.3.35, 3.A.1.15.-, 7.2.2.c
   Mn2+ [extracellular] + H2O [extracellular] + ATP [cytosol] <-> Mn2+ [cytosol] + ADP [cytosol] + Phosphate [cytosol] + H+ [cytosol]

7. Biotin ABC transporter
   BIOT [extracellular] + H2O [extracellular] + ATP [cytosol] -> ADP [cytosol] + Phosphate [cytosol] + H+ [cytosol] + BIOT [cytosol]

8. TRANS-RXN-227.cm
   Citrulline [extracellular] <-> Citrulline [cytosol]

9. Mg2+-Importing Atpase, EC 3.6.3.2, 7.2.2.m
   H2O [extracellular] + ATP [cytosol] + Mg [extracellular] -> ADP [cytosol] + Phosphate [cytosol] + H+ [cytosol] + Mg [cytosol]

10. phosphate transport via ABC system (uptake, periplasm), EC 3.6.3.27, 3.A.1.7.-, 7.3.2.1
   H2O [extracellular] + ATP [cytosol] + Phosphate [extracellular] -> ADP [cytosol] + 2 Phosphate [cytosol] + H+ [cytosol]

11. cytidine transport via diffusion (extracellular to periplasm)
   Cytidine [extracellular] <-> Cytidine [cytosol]

12. calcium efflux  via ABC system, EC 3.6.3.-, 3.6.3.8, 7.2.2.h
   H2O [extracellular] + ATP [cytosol] + Ca2+ [extracellular] <-> ADP [cytosol] + Phosphate [cytosol] + Ca2+ [cytosol] + H+ [cytosol]

13. guanosine transport via diffusion (extracellular to periplasm)
   Guanosine [extracellular] <-> Guanosine [cytosol]

14. Nonpolar-Amino-Acid-Transporting Atpase, EC 3.6.3.22
   L-Valine [extracellular] + H2O [extracellular] + ATP [cytosol] -> ADP [cytosol] + Phosphate [cytosol] + H+ [cytosol] + L-Valine [cytosol]

15. Nonpolar-Amino-Acid-Transporting Atpase, EC 3.6.3.22
   L-Tryptophan [extracellular] + H2O [extracellular] + ATP [cytosol] -> ADP [cytosol] + Phosphate [cytosol] + L-Tryptophan [cytosol] + H+ [cytosol]

16. Riboflavin permease
   Riboflavin [extracellular] <-> Riboflavin [cytosol]

17. Vitamin B6 Transport (Plasma Membrane)
   Pyridoxol [extracellular] <-> Pyridoxol [cytosol]

18. Folate Transport (Plasma Membrane)
   Folate [extracellular] <-> Folate [cytosol]

19. Cotransport of L-histidine and H+
   2 H+ [extracellular] + 2 L-Histidine [extracellular] <-> 2 H+ [cytosol] + 2 L-Histidine [cytosol]

20. Trans-Rxnavi-26458.Ce.Brachyexp.Deoxyadenosine_Deoxyadenosine
   Deoxyadenosine [extracellular] <-> Deoxyadenosine [cytosol]

21. Chloride/Proton Antiport
   2 Cl- [extracellular] + H+ [extracellular] <-> H+ [cytosol] + 2 Cl- [cytosol]

22. Cotransport of L-phenylalanine and H+
   2 L-Phenylalanine [extracellular] + 2 H+ [extracellular] <-> 2 L-Phenylalanine [cytosol] + 2 H+ [cytosol]

23. Nicotinamide Transport
   Nicotinamide [extracellular] <-> Nicotinamide [cytosol]

24. Light_rxn_2
   3 ADP [cytosol] + 3 Phosphate [extracellular] + 14 H+ [extracellular] <-> 3 H2O [cytosol] + 3 ATP [cytosol] + 11 H+ [cytosol]

25. JM_Cre_733
   Oxaloacetate [extracellular] + H+ [extracellular] + Citrate [extracellular] <-> Oxaloacetate [cytosol] + H+ [cytosol] + Citrate [cytosol]

26. ATP phosphohydrolase (polar-amino-acid-importing), EC 3.6.3.21
   H2O [extracellular] + ATP [cytosol] + L-Tyrosine [extracellular] -> ADP [cytosol] + Phosphate [cytosol] + H+ [cytosol] + L-Tyrosine [cytosol]

27. Rxnbwi-115367.Ce
   Co2+ [extracellular] + H2O [extracellular] + ATP [cytosol] <-> ADP [cytosol] + Phosphate [cytosol] + H+ [cytosol] + Co2+ [cytosol]

28. Oxaloacetate Decarboxylase (na pump)
   Oxaloacetate [extracellular] + H+ [extracellular] + 2 Na+ [extracellular] <-> CO2 [cytosol] + Pyruvate [cytosol] + 2 Na+ [cytosol]

29. Nitrogen exchange, diffusion
   N2 [extracellular] <-> N2 [cytosol]

30. Cotransport of L-glycine and H+
   2 Glycine [extracellular] + 2 H+ [extracellular] <-> 2 Glycine [cytosol] + 2 H+ [cytosol]

31. aspartate-glutamate peroxisomal shuttle
   L-Glutamate [extracellular] + L-Aspartate [extracellular] <-> L-Glutamate [cytosol] + L-Aspartate [cytosol]

32. Cotransport of L-alanine and H+
   2 L-Alanine [extracellular] + 2 H+ [extracellular] <-> 2 L-Alanine [cytosol] + 2 H+ [cytosol]

33. Na+/Proline-L Symporter
   L-Proline [extracellular] + Na+ [extracellular] <-> L-Proline [cytosol] + Na+ [cytosol]

34. L-threonine  via sodium symport (periplasm)
   L-Threonine [extracellular] + Na+ [extracellular] <-> L-Threonine [cytosol] + Na+ [cytosol]

35. Trans-Rxnbwi-115637.Ce.Maizeexp.Asn_Asn
   H+ [extracellular] + L-Asparagine [extracellular] <-> H+ [cytosol] + L-Asparagine [cytosol]

36. D-glucose transport via PEP:Pyr PTS (periplasm)
   D-Glucose [extracellular] + Phosphoenolpyruvate [cytosol] -> Pyruvate [cytosol] + D-glucose-6-phosphate [cytosol]

37. L-Isoleucine Transport In Via Sodium Symport
   L-Isoleucine [extracellular] + Na+ [extracellular] <-> L-Isoleucine [cytosol] + Na+ [cytosol]

38. Cotransport of L-serine and H+
   2 L-Serine [extracellular] + 2 H+ [extracellular] <-> 2 L-Serine [cytosol] + 2 H+ [cytosol]

39. L-Lysine Transport Out Via Proton Antiport Reversible
   L-Lysine [extracellular] + H+ [extracellular] <-> L-Lysine [cytosol] + H+ [cytosol]

40. sodium independent glutamine/arginine exchange
   L-Arginine [extracellular] + L-Glutamine [extracellular] <-> L-Arginine [cytosol] + L-Glutamine [cytosol]